Glyoxylate and dicarboxylate metabolism - Staphylococcus aureus subsp. aureus JKD6159 (CA-MRSA)
KEGG pathway suj00630
Organism: Staphylococcus aureus subsp. aureus JKD6159 (CA-MRSA) (Prokaryotes > Bacteria > Bacilli > Staphylococcus)
Projected from a reference pathway through KEGG orthologs, so not all of it need apply to this organism.
Class: Metabolism > Carbohydrate metabolism

Reactions:
* Acetyl-CoA => Acetoacetyl-CoA. 2 Acetyl-CoA <=> CoA + Acetoacetyl-CoA (R00238, EC 2.3.1.9). Catalysed by acetyl-CoA C-acetyltransferase: SAA6159_00328, SAA6159_00529.
* 2-Phosphoglycolate => Glycolate. 2-Phosphoglycolate + H2O <=> Glycolate + Orthophosphate (R01334, EC 3.1.3.18). Catalysed by phosphoglycolate phosphatase: SAA6159_00509, SAA6159_00526.
* Hydrogen peroxide => Oxygen. 2 Hydrogen peroxide <=> Oxygen + 2 H2O (R00009, EC 1.11.1.6). Catalysed by catalase: SAA6159_01201.
* Glycine => L-Serine. 5,10-Methylenetetrahydrofolate + Glycine + H2O <=> Tetrahydrofolate + L-Serine (R00945, EC 2.1.2.1). Catalysed by glycine hydroxymethyltransferase: SAA6159_02027.
* Hydroxypyruvate => D-Glycerate. D-Glycerate + NAD+ <=> Hydroxypyruvate + NADH + H+ (R01388, EC 1.1.1.26). Catalysed by glyoxylate reductase: SAA6159_00789.
* Glycine => Ammonia. Glycine + Tetrahydrofolate + NAD+ <=> 5,10-Methylenetetrahydrofolate + Ammonia + CO2 + NADH + H+ (R01221, EC 1.4.1.27). Catalysed by glycine cleavage system P protein (glycine dehydrogenase) subunit 1: gcvPA (SAA6159_01471); glycine cleavage system P protein (glycine dehydrogenase) subunit 2: gcvPB (SAA6159_01470); dihydrolipoyl dehydrogenase: lpdA (SAA6159_00952), lpdA (SAA6159_01454); glycine cleavage system T protein (aminomethyltransferase): gcvT (SAA6159_01472); glycine cleavage system H protein: gcvH (SAA6159_00764).
* Acetyl-CoA + Oxaloacetate <=> Citrate. Citrate + CoA <=> Acetyl-CoA + H2O + Oxaloacetate (R00351, EC 2.3.3.1). Catalysed by citrate synthase: SAA6159_01619.
* Citrate <=> cis-Aconitate. Citrate <=> cis-Aconitate + H2O (R01325, EC 4.2.1.3). Catalysed by aconitate hydratase: acnA (SAA6159_01216).
* cis-Aconitate <=> Isocitrate. Isocitrate <=> cis-Aconitate + H2O (R01900, EC 4.2.1.3). Catalysed by aconitate hydratase: acnA.
* Formate <=> CO2. Formate + NAD+ <=> H+ + CO2 + NADH (R00519, EC 1.17.1.9). Catalysed by formate dehydrogenase major subunit: fdhF (SAA6159_02213).
* Glycolate <=> Glyoxylate. Glycolate + NAD+ <=> Glyoxylate + NADH + H+ (R00717, EC 1.1.1.26). Catalysed by glyoxylate reductase: SAA6159_00789.
* L-Glutamate => L-Glutamine. ATP + L-Glutamate + Ammonia <=> ADP + Orthophosphate + L-Glutamine (R00253, EC 6.3.1.2). Catalysed by glutamine synthetase: glnA (SAA6159_01163).
* D-Glycerate => 2-Phospho-D-glycerate. D-Glycerate + ATP <=> 2-Phospho-D-glycerate + ADP (R08572, EC 2.7.1.165). Catalysed by glycerate 2-kinase: SAA6159_02330, SAA6159_00697.
* Acetate => Acetyl-CoA. ATP + Acetate + CoA <=> AMP + Diphosphate + Acetyl-CoA (R00235, EC 6.2.1.1). Catalysed by acetyl-CoA synthetase: acsA (SAA6159_01656), SAA6159_02505.

Compounds on the reference map, across all species:
Oxygen; CO2; Ammonia; Pyruvate; Acetyl-CoA; L-Glutamate; 2-Oxoglutarate; Hydrogen peroxide; Acetate; Oxaloacetate; Glycine; Succinate; Glyoxylate; Formate; L-Glutamine; L-Serine; Succinyl-CoA; Propanoyl-CoA; Glycerone phosphate; Butanoyl-CoA; (S)-Malate; Citrate; Glycolate; Hydroxypyruvate; 3-Phospho-D-glycerate; Oxalate; D-Glycerate; Glycolaldehyde; Isocitrate; Oxalyl-CoA; Acetoacetyl-CoA; cis-Aconitate; meso-Tartaric acid; 2-Phospho-D-glycerate; (S)-Methylmalonyl-CoA; Formyl-CoA; Crotonoyl-CoA; Pentanoyl-CoA; (R,R)-Tartaric acid; Dihydroxyfumarate; 2-Phosphoglycolate; 4-Hydroxy-2-oxoglutarate; 2-Hydroxy-3-oxopropanoate; D-Ribulose 1,5-bisphosphate; (R)-Methylmalonyl-CoA; Ethylene glycol; Mesaconate; 3-Ethylmalate; 3-Oxalomalate; 3-Propylmalate; Formyl phosphate; 2-Hydroxy-3-oxoadipate; 2-Hydroxy-3-oxosuccinate; trans-2,3-Epoxysuccinate; (R)-3-Hydroxybutanoyl-CoA; L-threo-3-Methylaspartate; L-Malyl-CoA; L-erythro-3-Methylmalyl-CoA; 2-Methylfumaryl-CoA; N-Formylderivatives; (2S)-Ethylmalonyl-CoA; (2S)-Methylsuccinyl-CoA; (2R)-Ethylmalonyl-CoA; D-Ribulose 1-phosphate

Modules complete in this genome:
* Glycine cleavage system (M00621)

Related pathways:
* Glycolysis / Gluconeogenesis; Citrate cycle (TCA cycle); Pentose phosphate pathway; Ascorbate and aldarate metabolism; Fatty acid degradation; Purine metabolism; Alanine, aspartate and glutamate metabolism; Glycine, serine and threonine metabolism; Pyruvate metabolism; Carbon fixation by Calvin cycle; Vitamin B6 metabolism; Nitrogen metabolism
